AGORA2 Escherichia coli EC1738: Vitamin B2 metabolism
Organism: Escherichia coli EC1738
15 reactions and 20 genes.

1. 3,4-Dihydroxy-2-butanone-4-phosphate synthase (DB4PS), EC 4.1.99.12
   D-ribulose 5-phosphate(2-) -> 3,4-dihydroxy-2-butanone 4-phosphate + Formate + H+  (cytosol)
   Genes: 1005535.3.4125_6.peg
   MetaNetX MNXR26412

2. riboflavin synthase (RBFSa), EC 2.5.1.9
   4-(1-D-Ribitylamino)-5-aminouracil + 3,4-dihydroxy-2-butanone 4-phosphate -> 6,7-Dimethyl-8-(1-D-ribityl)lumazine + 2 H2O + phosphate  (cytosol)
   Genes: 1005535.3.747_8.peg
   MetaNetX MNXR82301

3. riboflavin synthase (RBFSb), EC 2.5.1.9
   2 6,7-Dimethyl-8-(1-D-ribityl)lumazine -> 4-(1-D-Ribitylamino)-5-aminouracil + Riboflavin  (cytosol)
   Genes: 1005535.3.2449_10.peg
   MetaNetX MNXR84099

4. Riboflavin Kinase (RBFK), EC 2.7.1.26
   ATP + Riboflavin -> ADP + FMN + H+  (cytosol)
   Genes: 1005535.3.255_19_17.peg
   KEGG R00549; MetaNetX MNXR103429

5. Acid Phosphatase (FMN) (ACP1_FMN_), EC 3.1.3.2
   FMN + H2O -> phosphate + Riboflavin  (cytosol)
   Genes: WP_000114286.1 or WP_000985542.1
   MetaNetX MNXR68280

6. FMN Adenylyltransferase (FMNAT), EC 2.7.7.2
   ATP + FMN + H+ -> FAD + Diphosphate  (cytosol)
   Genes: 1005535.3.255_19_17.peg
   Rhea 17240; KEGG R00161; MetaNetX MNXR95501

7. FMN reductase (FMNRx), EC 1.5.1.29
   FMN + H+ + NADH -> Reduced FMN + NAD+  (cytosol)
   Genes: ECEC1738_RS19515 or WP_001028088.1
   MetaNetX MNXR69003

8. diaminohydroxyphosphoribosylaminopryrimidine deaminase (25drapp) (DHPPDA2), EC 3.5.4.26
   2,5-Diamino-6-(ribosylamino)-4-(3H)-pyrimidinone 5-phosphate + H2O + H+ -> 5-Amino-6-(5-phosphoribosylamino)uracil + Ammonium  (cytosol)
   Genes: 1005535.3.746_2_5.peg

9. 5-amino-6-(5-phosphoribosylamino)uracil reductase (APRAUR), EC 1.1.1.193
   5-Amino-6-(5-phosphoribosylamino)uracil + H+ + NADPH -> 5-Amino-6-(5-phosphoribitylamino)uracil + NADP+  (cytosol)
   Genes: 1005535.3.746_2_5.peg
   MetaNetX MNXR745

10. pyrimidine phosphatase (PMDPHT), EC 3.1.3.-
   5-Amino-6-(5-phosphoribitylamino)uracil + H2O -> 4-(1-D-Ribitylamino)-5-aminouracil + phosphate  (cytosol)
   Genes: WP_001302045.1
   MetaNetX MNXR4352

11. Ferroxidase (FERO), EC 1.16.3.1
   4 Fe2+ + 4 H+ + O2 -> 4 Fe3+ + 2 H2O  (cytosol)
   Genes: ECEC1738_RS20205
   MetaNetX MNXR2250

12. GTP cyclohydrolase II (GTPCII), EC 3.5.4.25
   GTP + 3 H2O -> 2,5-Diamino-6-hydroxy-4-(5-phosphoribosylamino)-pyrimidine + Formate + 2 H+ + Diphosphate  (cytosol)
   Genes: 1005535.3.2001.peg
   MetaNetX MNXR2835

13. diaminohydroxyphosphoribosylaminopyrimidine deaminase (DHPPDA), EC 3.5.4.26
   2,5-Diamino-6-hydroxy-4-(5-phosphoribosylamino)-pyrimidine + H2O + H+ -> 5-Amino-6-(5-phosphoribosylamino)uracil + Ammonium  (cytosol)
   Genes: (ECEC1738_RS21640 and ECEC1738_RS21640) or (WP_000012247.1 or ECEC1738_RS07605)
   MetaNetX MNXR82287

14. GTP diphosphokinase (GTPDPK), EC 2.7.6.5
   ATP + GTP -> AMP + Guanosine 3-diphosphate 5-triphosphate + H+  (cytosol)
   Genes: ECEC1738_RS08145 or ECEC1738_RS06825 or WP_000226815.1
   MetaNetX MNXR69192

15. 5-Nucleotidase (dTMP) (NTD5_a), EC 3.1.3.35, 3.1.3.5, 3.1.3.89
   H2O + NMN -> phosphate + N-Ribosylnicotinamide  (cytosol)
   Genes: ECEC1738_RS21305 or ECEC1738_RS01745
   MetaNetX MNXR15016

Genes: WP_000114286.1, WP_000985542.1, 1005535.3.746_2_5.peg, 1005535.3.4125_6.peg, ECEC1738_RS21640, WP_000012247.1, ECEC1738_RS07605, ECEC1738_RS20205, 1005535.3.255_19_17.peg, ECEC1738_RS19515, WP_001028088.1, 1005535.3.2001.peg, ECEC1738_RS08145, ECEC1738_RS06825, WP_000226815.1, ECEC1738_RS21305, ECEC1738_RS01745, WP_001302045.1, 1005535.3.747_8.peg, 1005535.3.2449_10.peg